BiGGr 562_17358: Glyoxylate Metabolism
Organism: Escherichia coli (genome 562.17358)
5 reactions and 4 genes.
The model file names no subsystems; reactions are grouped by the subsystem or pathway that their identifiers have in BiGG, VMH, KEGG or MetaCyc, so a group may be only a fragment of its pathway.

1. glycerate kinase, EC 2.7.1.31
   ATP(4-) + D-glycerate => 3-phosphonato-D-glycerate(3-) + ADP(3-) + hydron  (cytosol)
   Genes: EEFDBINF_00542

2. glyoxalate carboligase, EC 4.1.1.47
   2 glyoxylate + hydron => 2-hydroxy-3-oxopropanoate + carbon dioxide  (cytosol)
   Genes: EEFDBINF_00536

3. Glycolate dehydrogenase (NAD), EC 1.1.1.26, 1.1.1.29, 1.1.1.79
   glyoxylate + hydron + NADH(2-) => glycolate + NAD(1-)  (cytosol)
   Genes: EEFDBINF_04278 or EEFDBINF_01207

4. Glycolate dehydrogenase (NADP), EC 1.1.1.79
   glyoxylate + hydron + NADPH(4-) => glycolate + NADP(3-)  (cytosol)
   Genes: EEFDBINF_01207 or EEFDBINF_04278

5. Dehydroglycine Hydratase
   dehydroglycinate + water + hydron => glyoxylate + ammonium  (cytosol)
   Genes: none (spontaneous)

Genes: EEFDBINF_00536, EEFDBINF_04278, EEFDBINF_01207, EEFDBINF_00542